Path2Models BMID000000142328: Butanoate metabolism
Organism: Neisseria meningitidis serogroup B (strain alpha710)
8 reactions and 13 genes.
The model assigns no subsystems; reactions are grouped by the KEGG pathway of their KEGG reaction, so a group may be only a fragment of its pathway. Arrows are two-way because the pipeline did not curate directions.

1. Succinate-semialdehyde:NAD+ oxidoreductase (MNXR4909_i), EC 1.2.1.16, 1.2.1.24
   2 H(+) + NADH(2-) + succinate(2-) <=> 4-oxobutanoate + H2O + NAD(+)  (intracellular)
   Genes: NMBB_1056

2. (R,R)-Butane-2,3-diol:NAD+ oxidoreductase (MNXR5668_i), EC 1.1.1.4
   H(+) + NADH(2-) + (R)-acetoin <=> (R,R)-butane-2,3-diol + NAD(+)  (intracellular)
   Genes: NMBB_0667

3. (R)-Acetoin:NAD+ oxidoreductase (MNXR9072_i), EC 1.1.1.303, 1.1.1.4, 1.1.1.5
   H(+) + NADH(2-) + butane-2,3-dione <=> (R)-acetoin + NAD(+)  (intracellular)
   Genes: NMBB_0667

4. Succinate-semialdehyde:NADP+ oxidoreductase (MNXR4910_i), EC 1.2.1.16, 1.2.1.79
   2 H(+) + succinate(2-) + NADPH <=> 4-oxobutanoate + H2O + NADP(+)  (intracellular)
   Genes: NMBB_1056

5. Succinate:ubiquinone oxidoreductase (MNXR35686_i), EC 1.3.5.1
   succinate(2-) + Ubiquinone <=> Ubiquinol + fumarate(2-)  (intracellular)
   Genes: NMBB_1678 or NMBB_1679 or NMBB_1680 or NMBB_1681

6. pyruvate:pyruvate acetaldehydetransferase (decarboxylating) (MNXR392_i), EC 2.2.1.6, 4.1.3.18
   H(+) + 2 pyruvate <=> CO(2) + 2-acetyllactate  (intracellular)
   Genes: NMBB_1805 or NMBB_1806

7. pyruvate:ferredoxin 2-oxidoreductase (CoA-acetylating) (MNXR56605_i), EC 1.2.7.-, 1.2.7.1
   H(+) + CO(2) + reduced ferredoxin + acetyl-CoA(4-) <=> CoA + oxidized ferredoxin + pyruvate  (intracellular)
   Genes: NMBB_1482 or NMBB_1484 or NMBB_1485 or NMBB_1673 or NMBB_1683

8. Acetyl-CoA:formate C-acetyltransferase (MNXR4175_i), EC 1.97.1.4, 2.3.1.54
   CoA + pyruvate <=> acetyl-CoA(4-) + formate  (intracellular)
   Genes: NMBB_1482 or NMBB_1484 or NMBB_1485 or NMBB_1673 or NMBB_1683